Pathway: O-Antigen nucleotide sugar biosynthesis - Sinorhizobium meliloti RMO17
KEGG pathway smer00541
Organism: Sinorhizobium meliloti RMO17 (Prokaryotes > Bacteria > Alphaproteobacteria > Sinorhizobium)
Genes are placed on KEGG's reference pathway by orthology. The organism may not use every step.
Class: Metabolism > Glycan biosynthesis and metabolism

## dTDP-L-Rha biosynthesis, Glc-1P => dTDP-L-Rha (module M00793, complete in this genome)
(1) D-Glucose 1-phosphate => dTDP-glucose. dTTP + D-Glucose 1-phosphate <=> Diphosphate + dTDP-glucose (R02328, EC 2.7.7.24). Catalysed by glucose-1-phosphate thymidylyltransferase: DU99_28915.
(2) dTDP-glucose => dTDP-4-oxo-6-deoxy-D-glucose. dTDP-glucose <=> dTDP-4-oxo-6-deoxy-D-glucose + H2O (R06513, EC 4.2.1.46). Catalysed by dTDP-glucose 4,6-dehydratase: DU99_28905.
(3) dTDP-4-oxo-6-deoxy-D-glucose <=> dTDP-4-dehydro-beta-L-rhamnose (R06514, EC 5.1.3.13). Catalysed by dTDP-4-dehydrorhamnose 3,5-epimerase: DU99_27260, DU99_28910.
(4) dTDP-4-dehydro-beta-L-rhamnose => dTDP-L-rhamnose. dTDP-L-rhamnose + NADP+ <=> dTDP-4-dehydro-beta-L-rhamnose + NADPH + H+ (R02777, EC 1.1.1.133). Catalysed by dTDP-4-dehydrorhamnose reductase: DU99_28900.

## CMP-KDO biosynthesis, ribulose-5P => CMP-KDO (module M00063, partly present)
(1) D-Ribulose 5-phosphate <=> D-Arabinose 5-phosphate. D-Arabinose 5-phosphate <=> D-Ribulose 5-phosphate (R01530, EC 5.3.1.13). Catalysed by arabinose-5-phosphate isomerase: DU99_03010, DU99_30455.
(2) D-Arabinose 5-phosphate => 3-Deoxy-D-manno-octulosonate 8-phosphate. 3-Deoxy-D-manno-octulosonate 8-phosphate + Orthophosphate <=> Phosphoenolpyruvate + D-Arabinose 5-phosphate + H2O (R03254, EC 2.5.1.55). Catalysed by 2-dehydro-3-deoxyphosphooctonate aldolase (KDO 8-P synthase): DU99_07560.
(3) 3-Deoxy-D-manno-octulosonate 8-phosphate => 3-Deoxy-D-manno-octulosonate. Reaction R03350. No gene is listed for this step.
(4) 3-Deoxy-D-manno-octulosonate => CMP-3-deoxy-D-manno-octulosonate. CTP + 3-Deoxy-D-manno-octulosonate <=> Diphosphate + CMP-3-deoxy-D-manno-octulosonate (R03351, EC 2.7.7.38). Catalysed by 3-deoxy-manno-octulosonate cytidylyltransferase (CMP-KDO synthetase): DU99_01150.

## CDP-Tyv biosynthesis, Glc-1P => CDP-Par => CDP-Tyv (module M01029, partly present)
(1) D-Glucose 1-phosphate <=> CDP-glucose. CTP + D-Glucose 1-phosphate <=> Diphosphate + CDP-glucose (R00956, EC 2.7.7.33). Catalysed by glucose-1-phosphate cytidylyltransferase: DU99_27325.
(2) CDP-glucose => CDP-4-dehydro-6-deoxy-D-glucose. CDP-glucose <=> CDP-4-dehydro-6-deoxy-D-glucose + H2O (R02426, EC 4.2.1.45). Catalysed by CDP-glucose 4,6-dehydratase: DU99_27320.
(3) CDP-4-dehydro-6-deoxy-D-glucose => CDP-4-dehydro-3,6-dideoxy-D-glucose. Reaction R03391 or R03392. No gene is listed for this step.
(4) CDP-4-dehydro-3,6-dideoxy-D-glucose => CDP-3,6-dideoxy-D-glucose. Reaction R04265. No gene is listed for this step.
(5) CDP-3,6-dideoxy-D-glucose <=> CDP-3,6-dideoxy-D-mannose (R04266, EC 5.1.3.10). Catalysed by CDP-paratose 2-epimerase: DU99_32150.

## Further reactions
  UDP-glucose => UDP-glucuronate. UDP-glucose + H2O + 2 NAD+ <=> UDP-glucuronate + 2 NADH + 2 H+ (R00286, EC 1.1.1.22). Catalysed by UDPglucose 6-dehydrogenase: DU99_05610.
  UDP-N-acetyl-alpha-D-glucosamine => N-Acetyl-D-mannosamine. UDP-N-acetyl-alpha-D-glucosamine + H2O <=> N-Acetyl-D-mannosamine + UDP (R00414, EC 3.2.1.183). Catalysed by UDP-N-acetylglucosamine 2-epimerase (hydrolysing): DU99_30360.
  UDP-N-acetyl-alpha-D-glucosamine => UDP-N-acetyl-2-amino-2-deoxy-D-glucuronate. UDP-N-acetyl-alpha-D-glucosamine + 2 NAD+ + H2O <=> UDP-N-acetyl-2-amino-2-deoxy-D-glucuronate + 2 NADH + 2 H+ (R00421, EC 1.1.1.136). Catalysed by UDP-N-acetyl-D-glucosamine dehydrogenase: DU99_29590.
  N-Acetylneuraminate => N-Acetyl-D-mannosamine. N-Acetylneuraminate <=> N-Acetyl-D-mannosamine + Pyruvate (R01811, EC 4.1.3.3). Catalysed by N-acetylneuraminate lyase: DU99_31870.
  D-Glucose 1-phosphate <=> UDP-glucose. UTP + D-Glucose 1-phosphate <=> Diphosphate + UDP-glucose (R00289, EC 2.7.7.9). Catalysed by UTP--glucose-1-phosphate uridylyltransferase: DU99_15515, DU99_28000.
  N-Acetyl-alpha-D-glucosamine 1-phosphate => UDP-N-acetyl-alpha-D-glucosamine. UTP + N-Acetyl-alpha-D-glucosamine 1-phosphate <=> Diphosphate + UDP-N-acetyl-alpha-D-glucosamine (R00416, EC 2.7.7.23). Catalysed by bifunctional UDP-N-acetylglucosamine pyrophosphorylase / glucosamine-1-phosphate N-acetyltransferase: glmU (DU99_09050).

## Modules complete in this genome
  dTDP-L-Rha biosynthesis, Glc-1P => dTDP-L-Rha (M00793)
